AGORA 1.03 Enterococcus caccae ATCC BAA-1240: Glycolysis/gluconeogenesis
Organism: Enterococcus caccae ATCC BAA-1240
34 reactions and 59 genes.

- H2O + Salicin 6-phosphate => 2-(Hydroxymethyl)phenol + D-Glucose 6-phosphate in the cytosol. 6-phospho-beta-glucosidase (EC 3.2.1.86), encoded by g.30368.CDS.356 or g.30368.CDS.1396 or g.30368.CDS.1873 or g.30368.CDS.2831 or g.30368.CDS.2617 or g.30368.CDS.716 or g.30368.CDS.3239 or g.30368.CDS.2735 or g.30368.CDS.3071 or g.30368.CDS.2789 or g.30368.CDS.1867 or g.30368.CDS.1160 or g.30368.CDS.305 or g.30368.CDS.1976 or g.30368.CDS.2192.
- D-Glucose 6-phosphate <=> beta-D-glucose 6-phosphate in the cytosol. alpha-D-Glucose 6-phosphate ketol-isomerase (EC 5.1.3.15, 5.3.1.9), encoded by g.30368.CDS.178.
- beta-D-glucose 6-phosphate <=> D-Fructose 6-phosphate in the cytosol. beta-D-Glucose 6-phosphate ketol-isomerase (EC 5.3.1.9), encoded by g.30368.CDS.178.
- ATP + D-Fructose 6-phosphate => ADP + D-Fructose 1,6-bisphosphate + H+ in the cytosol. Phosphofructokinase (EC 2.7.1.11), encoded by 1158612.3.peg.2594.
- D-Fructose 1,6-bisphosphate <=> Dihydroxyacetone phosphate + Glyceraldehyde 3-phosphate in the cytosol. Fructose-Bisphosphate Aldolase (EC 4.1.2.13), encoded by 1158612.3.peg.1680 or 1158612.3.peg.672.
- Dihydroxyacetone phosphate <=> Glyceraldehyde 3-phosphate in the cytosol. Triose-Phosphate Isomerase (EC 5.3.1.1), encoded by 1158612.3.peg.1282.
- Glyceraldehyde 3-phosphate + NAD+ + phosphate <=> 3-Phospho-D-glyceroyl phosphate + H+ + NADH in the cytosol. Glyceraldehyde-3-Phosphate Dehydrogenase (EC 1.2.1.12, 1.2.1.59), encoded by 1158612.3.peg.1280 or 1158612.3.peg.2417.
- 3-Phospho-D-glyceroyl phosphate <=> 2,3-bisphosphonato-D-glycerate(5-) + H+ in the cytosol. Diphosphoglyceromutase (EC 5.4.2.4), encoded by g.30368.CDS.823.
- 3-Phospho-D-glycerate + ATP <=> 3-Phospho-D-glyceroyl phosphate + ADP in the cytosol. Phosphoglycerate Kinase (EC 2.7.2.3), encoded by 1158612.3.peg.1281.
- D-Fructose 1,6-bisphosphate + H2O => D-Fructose 6-phosphate + phosphate in the cytosol. Fructose-Bisphosphatase (EC 3.1.3.11), encoded by 1158612.3.peg.2186.
- D-Glucose 6-phosphate <=> D-Fructose 6-phosphate in the cytosol. Glucose-6-Phosphate Isomerase (EC 5.3.1.9), encoded by 1158612.3.peg.2487.
- beta D-Glucose 1-phosphate <=> beta-D-glucose 6-phosphate in the cytosol. phosphoglucomutase, encoded by (g.30368.CDS.2526 or g.30368.CDS.2531) or (g.30368.CDS.2531 or g.30368.CDS.2526).
- D-Glucose 1-phosphate <=> D-Glucose 6-phosphate in the cytosol. Phosphoglucomutase (EC 5.4.2.2, 5.4.2.5, 5.4.2.8), encoded by g.30368.CDS.2531 or g.30368.CDS.2526.
- H2O + Salicin 6-phosphate => 2-(Hydroxymethyl)phenol + beta-D-glucose 6-phosphate in the cytosol. Salicin 6 phosphate glucohydrolase, encoded by (g.30368.CDS.2831 or g.30368.CDS.2617 or g.30368.CDS.716 or g.30368.CDS.356 or g.30368.CDS.1396 or g.30368.CDS.1873 or g.30368.CDS.305 or g.30368.CDS.1160 or g.30368.CDS.1976 or g.30368.CDS.2192 or g.30368.CDS.3239 or g.30368.CDS.2735 or g.30368.CDS.3071 or g.30368.CDS.2789 or g.30368.CDS.1867) or (g.30368.CDS.3239 or g.30368.CDS.2789 or g.30368.CDS.3071 or g.30368.CDS.2735 or g.30368.CDS.1867 or g.30368.CDS.305 or g.30368.CDS.1160 or g.30368.CDS.1976 or g.30368.CDS.2192 or g.30368.CDS.356 or g.30368.CDS.1396 or g.30368.CDS.1873 or g.30368.CDS.2831 or g.30368.CDS.2617 or g.30368.CDS.716).
- Arbutin 6-phosphate + H2O => D-Glucose 6-phosphate + Hydroquinone in the cytosol. Arbutin 6-phosphate glucohydrolase (EC 3.2.1.86), encoded by g.30368.CDS.2831 or g.30368.CDS.716 or g.30368.CDS.2617 or g.30368.CDS.1396 or g.30368.CDS.356 or g.30368.CDS.1873 or g.30368.CDS.2192 or g.30368.CDS.1976 or g.30368.CDS.305 or g.30368.CDS.1160 or g.30368.CDS.3239 or g.30368.CDS.1867 or g.30368.CDS.2735 or g.30368.CDS.3071 or g.30368.CDS.2789.
- Arbutin 6-phosphate + H2O => beta-D-glucose 6-phosphate + Hydroquinone in the cytosol. Arbutin 6-phosphate glucohydrolase, encoded by (g.30368.CDS.1873 or g.30368.CDS.356 or g.30368.CDS.1396 or g.30368.CDS.716 or g.30368.CDS.2617 or g.30368.CDS.2831 or g.30368.CDS.2735 or g.30368.CDS.3071 or g.30368.CDS.2789 or g.30368.CDS.1867 or g.30368.CDS.3239 or g.30368.CDS.305 or g.30368.CDS.1160 or g.30368.CDS.1976 or g.30368.CDS.2192) or (g.30368.CDS.305 or g.30368.CDS.1160 or g.30368.CDS.2192 or g.30368.CDS.1976 or g.30368.CDS.3239 or g.30368.CDS.3071 or g.30368.CDS.2789 or g.30368.CDS.2735 or g.30368.CDS.1867 or g.30368.CDS.2831 or g.30368.CDS.2617 or g.30368.CDS.716 or g.30368.CDS.356 or g.30368.CDS.1396 or g.30368.CDS.1873).
- ethanol + NAD+ <=> acetaldehyde + H+ + NADH in the cytosol. alcohol dehydrogenase (ethanol) (EC 1.1.1.1, 1.1.1.71), encoded by (g.30368.CDS.603 or g.30368.CDS.372 or g.30368.CDS.1317 or g.30368.CDS.127) or (g.30368.CDS.372 or g.30368.CDS.127 or g.30368.CDS.1317 or g.30368.CDS.603).
- acetaldehyde + Thiamine diphosphate <=> Hydroxy ethyl Thiamin diphosphate in the cytosol. Thiamin diphosphate carboxylase, encoded by g.30368.CDS.1274 or g.30368.CDS.1274.
- 6-Phospho-beta-D-glucosyl-(1,4)-D-glucose + H2O => D-Glucose 6-phosphate + D-glucose in the cytosol. 6-phospho-beta-glucosidase, encoded by (g.30368.CDS.1160 or g.30368.CDS.305 or g.30368.CDS.1976 or g.30368.CDS.2192 or g.30368.CDS.3239 or g.30368.CDS.3071 or g.30368.CDS.2789 or g.30368.CDS.2735 or g.30368.CDS.1867 or g.30368.CDS.2831 or g.30368.CDS.2617 or g.30368.CDS.716 or g.30368.CDS.356 or g.30368.CDS.1396 or g.30368.CDS.1873) or (g.30368.CDS.1160 or g.30368.CDS.305 or g.30368.CDS.1976 or g.30368.CDS.2192 or g.30368.CDS.3239 or g.30368.CDS.3071 or g.30368.CDS.2789 or g.30368.CDS.2735 or g.30368.CDS.1867 or g.30368.CDS.2831 or g.30368.CDS.716 or g.30368.CDS.2617 or g.30368.CDS.356 or g.30368.CDS.1396 or g.30368.CDS.1873).
- beta D-glucose <=> D-glucose in the cytosol. aldose 1-epimerase (glucose), reversible, encoded by g.30368.CDS.1095.
- ATP + D-glucose => ADP + D-Glucose 6-phosphate + H+ in the cytosol. Hexokinase (D-Glucose:ATP) (EC 2.7.1.1, 2.7.1.2), encoded by 1158612.3.peg.3223.
- D-Glycerate 2-phosphate <=> H2O + Phosphoenolpyruvate in the cytosol. Enolase (EC 4.2.1.11), encoded by 1158612.3.peg.1283.
- ADP + H+ + Phosphoenolpyruvate => ATP + pyruvate in the cytosol. Pyruvate Kinase (EC 2.7.1.40), encoded by g.30368.CDS.480.
- (S)-lactate + NAD+ <=> H+ + NADH + pyruvate in the cytosol. L-Lactate Dehydrogenase (EC 1.1.1.27), encoded by (g.30368.CDS.2872 or g.30368.CDS.1628) or (g.30368.CDS.2872 or g.30368.CDS.1628).
- H+ + lipoamide + pyruvate => S-Acetyldihydrolipoamide + CO2 in the cytosol. pyruvate dehydrogenase (lipoamide) (EC 1.2.4.1), no gene assigned.
- S-Acetyldihydrolipoamide + CoA <=> Acetyl-CoA + dihydrolipoamide in the cytosol. pyruvate dehydrogenase (dihydrolipoamide) reversible (EC 2.3.1.12, 2.3.1.168), encoded by g.30368.CDS.1972.
- dihydrolipoamide + NAD+ => H+ + lipoamide + NADH in the cytosol. pyruvate dehydrogenase (dihydrolipoamide dehydrogenase), encoded by g.30368.CDS.1715 or g.30368.CDS.1601.
- ATP + phosphate + pyruvate => AMP + H+ + Phosphoenolpyruvate + Diphosphate in the cytosol. Pyruvate,phosphate dikinase. (EC 2.7.9.1), encoded by g.30368.CDS.1154.
- ATP + D-Fructose 1-phosphate => ADP + D-Fructose 1,6-bisphosphate + H+ in the cytosol. fructose-1-phosphate kinase (EC 2.7.1.56), encoded by 1158612.3.peg.1351 or 1158612.3.peg.26 or 1158612.3.peg.3093.
- ATP + D-Glucose 1-phosphate + H+ => ADP alpha-D-glucoside(2-) + Diphosphate in the cytosol. glucose-1-phosphate adenylyltransferase (EC 2.7.7.27), encoded by g.30368.CDS.1226 and g.30368.CDS.1885.
- ATP + beta D-glucose => ADP + beta-D-glucose 6-phosphate + H+ in the cytosol. ATPD-glucose 6-phosphotransferase, encoded by g.30368.CDS.474.
- GTP + Oxaloacetate => CO2 + GDP + Phosphoenolpyruvate in the cytosol. Phosphoenolpyruvate Carboxykinase (GTP), encoded by g.30368.CDS.260.
- ATP + D-Tagatose 6-phosphate => ADP + H+ + D-Tagatose 1,6-biphosphate in the cytosol. Phosphofructokinase (EC 2.7.1.11, 2.7.1.144, 2.7.1.56), encoded by ((g.30368.CDS.1219 or g.30368.CDS.2112 or g.30368.CDS.767 or g.30368.CDS.201) and (g.30368.CDS.1219 or g.30368.CDS.767 or g.30368.CDS.2112)) or g.30368.CDS.348 or g.30368.CDS.199 or (g.30368.CDS.210 or g.30368.CDS.821).
- D-Glycerate 2-phosphate <=> 3-Phospho-D-glycerate in the cytosol. Phosphoglycerate Mutase (EC 5.4.2.1, 5.4.2.11, 5.4.2.12), encoded by 1158612.3.peg.415.